pyrimidine deoxyribonucleotides de novo biosynthesis I in an organism or community that the file does not name
Subsystem of output_orthofinder_from_ec042 (PaulineGHG/aucomana), a genome-scale metabolic model of an organism or community that the file does not name. It holds 5 reactions and 7 genes.

- CDP + a reduced thioredoxin -> dCDP + an oxidized thioredoxin + H2O in the cytosol. ribonucleoside-diphosphate reductase 1, encoded by (EcHS_A2375) or (EcHS_A2812) or (EcHS_A2374) or (EcHS_A2811).
- dUTP + H2O -> H+ + dUMP + diphosphate in the cytosol. deoxyuridine 5'-triphosphate nucleotidohydrolase, encoded by EcHS_A3849.
- a 5,10-methylenetetrahydrofolate + dUMP -> dTMP + a 7,8-dihydrofolate in the cytosol. thymidylate synthase, encoded by EcHS_A2973.
- ATP + dTMP -> ADP + dTDP in the cytosol. Thymidylate kinase, encoded by EcHS_A1220.
- UDP + a reduced thioredoxin -> dUDP + an oxidized thioredoxin + H2O in the cytosol. ribonucleoside-diphosphate reductase 1, encoded by (EcHS_A2375) or (EcHS_A2812) or (EcHS_A2374) or (EcHS_A2811).